One subsystem of output (mishakula-group/BioEMMA_article), a genome-scale metabolic model of an organism or community that the file does not name: 18 reactions and 15 genes.

reaction | equation | compartment | EC | gene rule | PMID
Propanoate:CoA ligase (AMP-forming) | ATP + CoA + Propionate → PPi + H+ + AMP + Propionyl-CoA | cytosol | 6.2.1.17 | BJKHBEAE_01755 or BJKHBEAE_03349 | -
L-Leucine:2-oxoglutarate aminotransferase | 2-Oxoglutarate + L-Leucine ⇌ L-Glutamate + 4MOP | cytosol | 2.6.1.6, 2.6.1.42 | BJKHBEAE_00475 or BJKHBEAE_01739 or BJKHBEAE_03046 | -
L-Valine:2-oxoglutarate aminotransferase | 2-Oxoglutarate + L-Valine ⇌ L-Glutamate + 3-Methyl-2-oxobutanoate | cytosol | 2.6.1.6, 2.6.1.42 | BJKHBEAE_00475 or BJKHBEAE_01739 or BJKHBEAE_03046 | -
L-Isoleucine:2-oxoglutarate aminotransferase | 2-Oxoglutarate + L-Isoleucine ⇌ L-Glutamate + 3MOP | cytosol | 2.6.1.6, 2.6.1.42 | BJKHBEAE_00475 or BJKHBEAE_01739 or BJKHBEAE_03046 | -
2,3-Dihydroxy-3-methylbutanoate hydro-lyase | 2,3-Dihydroxy-isovalerate → H2O + 3-Methyl-2-oxobutanoate | cytosol | 4.2.1.9 | BJKHBEAE_00138 or BJKHBEAE_02198 or BJKHBEAE_03047 or BJKHBEAE_04280 | -
ATP:propanoate adenylyltransferase | ATP + Propionate → PPi + Propionyladenylate | cytosol | 6.2.1.17 | BJKHBEAE_01755 or BJKHBEAE_03349 | -
Propionyladenylate:CoA propionyltransferase | CoA + Propionyladenylate → H+ + AMP + Propionyl-CoA | cytosol | 6.2.1.17 | BJKHBEAE_01755 or BJKHBEAE_03349 | -
(R)-2,3-Dihydroxy-3-methylbutanoate hydro-lyase | (2R)-2,3-dihydroxy-3-methylbutanoate → H2O + 3-Methyl-2-oxobutanoate | cytosol | 4.2.1.9 | BJKHBEAE_00138 or BJKHBEAE_02198 or BJKHBEAE_03047 or BJKHBEAE_04280 | -
pyruvate:pyruvate acetaldehydetransferase (decarboxylating) | H+ + 2 Pyruvate → CO2 + ALCTT | cytosol | 2.2.1.6 | (BJKHBEAE_00532 or BJKHBEAE_01571 or BJKHBEAE_02105 or BJKHBEAE_03840) and BJKHBEAE_01572 | -
2-Acetolactate pyruvate-lyase (carboxylating) | ALCTT + TPP ⇌ Pyruvate + 2-Hydroxyethyl-ThPP | cytosol | 2.2.1.6 | (BJKHBEAE_00532 or BJKHBEAE_01571 or BJKHBEAE_02105 or BJKHBEAE_03840) and BJKHBEAE_01572 | -
pyruvate:thiamin diphosphate acetaldehydetransferase (decarboxylating) | H+ + Pyruvate + TPP → CO2 + 2-Hydroxyethyl-ThPP | cytosol | 2.2.1.6 | (BJKHBEAE_00532 or BJKHBEAE_01571 or BJKHBEAE_02105 or BJKHBEAE_03840) and BJKHBEAE_01572 | -
(S)-2-Aceto-2-hydroxybutanoate pyruvate-lyase (carboxylating) | 2-Hydroxyethyl-ThPP + 2-Oxobutyrate ⇌ TPP + 2-Aceto-2-hydroxybutanoate | cytosol | 2.2.1.6 | (BJKHBEAE_00532 or BJKHBEAE_01571 or BJKHBEAE_02105 or BJKHBEAE_03840) and BJKHBEAE_01572 | -
(S)-2-Acetolactate pyruvate-lyase (carboxylating) | TPP + (2S)-2-hydroxy-2-methyl-3-oxobutanoate ⇌ Pyruvate + 2-Hydroxyethyl-ThPP | cytosol | 2.2.1.6 | (BJKHBEAE_00532 or BJKHBEAE_01571 or BJKHBEAE_02105 or BJKHBEAE_03840) and BJKHBEAE_01572 | -
pyruvate:2-oxobutanoate acetaldehydetransferase (decarboxylating) | H+ + Pyruvate + 2-Oxobutyrate → CO2 + 2-Aceto-2-hydroxybutanoate | cytosol | 2.2.1.6 | (BJKHBEAE_00532 or BJKHBEAE_01571 or BJKHBEAE_02105 or BJKHBEAE_03840) and BJKHBEAE_01572 | -
ketol-acid reductoisomerase (2-Acetolactate) | H+ + NADPH + 2-Aceto-2-hydroxybutanoate ⇌ NADP + 2,3-Dihydroxy-3-methylvalerate | cytosol | 1.1.1.86 | BJKHBEAE_03050 | -
(R)-2,3-Dihydroxy-3-methylpentanoate hydro-lyase | 2,3-Dihydroxy-3-methylvalerate → H2O + 3MOP | cytosol | 4.2.1.9 | BJKHBEAE_00138 or BJKHBEAE_02198 or BJKHBEAE_03047 or BJKHBEAE_04280 | -
dihydroxy-acid dehydratase (2,3-dihydroxy-3-methylpentanoate) | 2,3-Dihydroxy-3-methylvalerate → H2O + (R)-2-Oxo-3-methylpentanoate | cytosol | 4.2.1.9 | BJKHBEAE_00138 or BJKHBEAE_02198 or BJKHBEAE_03047 or BJKHBEAE_04280 | -
pyruvate:pyruvate acetaldehydetransferase (decarboxylating) | H+ + 2 Pyruvate → CO2 + (2S)-2-hydroxy-2-methyl-3-oxobutanoate | cytosol | 2.2.1.6 | (BJKHBEAE_00532 or BJKHBEAE_01571 or BJKHBEAE_02105 or BJKHBEAE_03840) and BJKHBEAE_01572 | -

Subsystem: L-isoleucine biosynthesis IV